yeast_1 (YeastsModels), a genome-scale metabolic model of Saccharomyces cerevisiae: subsystems with one or two reactions

Pyrimidine Metabolism
- Acetate + ATP + CoA ⇌ Acetyl-CoA + AMP + Diphosphate in the nucleus. acetyl-CoA synthetase nuclear (EC 6.2.1.1), no gene assigned. PMID 16857587.

Anaplerotic Reactions
- Acetyl-CoA + Glyoxylate + H2O ⇌ CoA + H+ + L-Malate in the cytoplasm. malate synthase (EC 2.3.3.9), no gene assigned.
- Acetyl-CoA + Glyoxylate + H2O ⇌ CoA + H+ + L-Malate in the cytoplasm. malate synthase (EC 2.3.3.9), no gene assigned.

Taurine Metabolism
- 2-Oxoglutarate + O2 + Taurine ⇌ Aminoacetaldehyde + CO2 + H+ + Sulfite + Succinate in the cytoplasm. Taurine dioxygenase, no gene assigned. PMID 10482536.